Pentose phosphate pathway in Staphylococcus aureus A6224
Subsystem of AGORA2 Staphylococcus aureus A6224, a genome-scale metabolic model of Staphylococcus aureus A6224, version 2.01. It holds 20 reactions and 19 genes.

1. Deoxyribokinase, EC 2.7.1.15
   ATP + 2-deoxy-D-ribose → 2-deoxy-D-ribose 5-phosphate(2-) + ADP + H+  (cytosol)
   Genes: SAHG_RS09375
   Rhea 30874; KEGG R02750; MetaNetX MNXR97781

2. 2-Deoxy-D-ribose-5-phosphate acetaldehyde-lyase, EC 4.1.2.4
   2-deoxy-D-ribose 5-phosphate(2-) ⇌ Acetaldehyde + Glyceraldehyde 3-phosphate  (cytosol)
   Genes: SAHG_RS05080 or SAHG_RS08135
   MetaNetX MNXR50871

3. Transaldolase, EC 2.2.1.2
   Glyceraldehyde 3-phosphate + Sedoheptulose 7-phosphate ⇌ D-Erythrose 4-phosphate + D-Fructose 6-phosphate  (cytosol)
   Genes: 553568.3.582_41.peg
   KEGG R01827; MetaNetX MNXR104715

4. Sedoheptulose 1,7-bisphosphate D-glyceraldehyde-3-phosphate-lyase, EC 4.1.2.13
   Sedoheptulose 1,7-bisphosphate ⇌ Dihydroxyacetone phosphate + D-Erythrose 4-phosphate  (cytosol)
   Genes: SAHG_RS16770 or SAHG_RS11255
   MetaNetX MNXR2186

5. Transketolase, EC 2.2.1.1
   D-Erythrose 4-phosphate + D-xylulose 5-phosphate(2-) ⇌ D-Fructose 6-phosphate + Glyceraldehyde 3-phosphate  (cytosol)
   Genes: 553568.3.1647_42.peg
   KEGG R01830; MetaNetX MNXR104869

6. Transketolase, EC 2.2.1.1
   alpha-D-Ribose 5-phosphate + D-xylulose 5-phosphate(2-) ⇌ Glyceraldehyde 3-phosphate + Sedoheptulose 7-phosphate  (cytosol)
   Genes: 553568.3.1647_42.peg
   MetaNetX MNXR104868

7. ATPSedoheptulose 7-phosphate 1-phosphotransferase, EC 2.7.1.11
   ATP + Sedoheptulose 7-phosphate → ADP + H+ + Sedoheptulose 1,7-bisphosphate  (cytosol)
   Genes: SAHG_RS08400
   MetaNetX MNXR4174

8. 2-Deoxy-D-Ribose 1-Phosphate 1, 5-Phosphomutase Ec:5.4.2.7
   2-Deoxy-D-ribose 1-phosphate ⇌ 2-deoxy-D-ribose 5-phosphate(2-)  (cytosol)
   Genes: SAHG_RS08745
   MetaNetX MNXR4396

9. glucose 6-phosphate dehydrogenase
   D-Glucose 6-phosphate + NADP+ → 6-phospho-D-glucono-1,5-lactone + H+ + NADPH  (cytosol)
   Genes: SAHG_RS09745

10. 6-Phosphogluconolactonase, EC 3.1.1.31
   6-phospho-D-glucono-1,5-lactone + H2O → 6-Phospho-D-gluconate + H+  (cytosol)
   Genes: 553568.3.224_32.peg
   Rhea 12559; KEGG R02035; MetaNetX MNXR102539

11. Phosphogluconate Dehydrogenase, EC 1.1.1.351, 1.1.1.44
   6-Phospho-D-gluconate + NADP+ → CO2 + NADPH + D-ribulose 5-phosphate(2-)  (cytosol)
   Genes: 553568.3.986_18.peg
   Rhea 10119; KEGG R01528; MetaNetX MNXR100389

12. Ribulose 5-Phosphate 3-Epimerase, EC 5.1.3.1
   D-ribulose 5-phosphate(2-) ⇌ D-xylulose 5-phosphate(2-)  (cytosol)
   Genes: SAHG_RS13525
   KEGG R01529; MetaNetX MNXR104083

13. Ribose-5-Phosphate Isomerase, EC 5.3.1.6
   alpha-D-Ribose 5-phosphate ⇌ D-ribulose 5-phosphate(2-)  (cytosol)
   Genes: SAHG_RS17765
   MetaNetX MNXR104084

14. gluconokinase, EC 2.7.1.12
   ATP + D-gluconate → 6-Phospho-D-gluconate + ADP + H+  (cytosol)
   Genes: SAHG_RS11750
   Rhea 19436; KEGG R01737; MetaNetX MNXR100390

15. Phosphopentomutase, EC 5.4.2.-, 5.4.2.2, 5.4.2.7
   alpha-D-Ribose 1-phosphate ⇌ alpha-D-Ribose 5-phosphate  (cytosol)
   Genes: SAHG_RS08745
   MetaNetX MNXR103115

16. Phosphoribosylpyrophosphate Synthetase, EC 2.7.6.1
   ATP + alpha-D-Ribose 5-phosphate ⇌ AMP + H+ + 5-Phospho-alpha-D-ribose 1-diphosphate  (cytosol)
   Genes: SAHG_RS06660
   MetaNetX MNXR103215

17. Ribokinase, EC 2.7.1.15
   ATP + D-ribose → ADP + H+ + alpha-D-Ribose 5-phosphate  (cytosol)
   Genes: SAHG_RS09375
   MetaNetX MNXR103431

18. D-Ribulokinase, EC 2.7.1.47
   ATP + D-ribulose → ADP + H+ + D-ribulose 5-phosphate(2-)  (cytosol)
   Genes: SAHG_RS08570

19. L-ribulokinase (L-ribulose), EC 2.7.1.16
   ATP + L-Ribulose → ADP + H+ + L-Ribulose 5-phosphate  (cytosol)
   Genes: SAHG_RS08570
   MetaNetX MNXR5448

20. Xylitol Dehydrogenase (D-Xyulose-Forming), EC 1.1.1.9
   NAD+ + xylitol ⇌ H+ + NADH + D-xylulose  (cytosol)
   Genes: SAHG_RS09315 or SAHG_RS09295
   MetaNetX MNXR84426

Genes: SAHG_RS09375, SAHG_RS05080, SAHG_RS08135, SAHG_RS16770, SAHG_RS11255, SAHG_RS09745, 553568.3.986_18.peg, SAHG_RS11750, SAHG_RS08400, 553568.3.224_32.peg, SAHG_RS08745, SAHG_RS06660, SAHG_RS08570, SAHG_RS13525, SAHG_RS17765, 553568.3.582_41.peg, 553568.3.1647_42.peg, SAHG_RS09315, SAHG_RS09295